Arginine and proline metabolism in Paenibacillus larvae subsp. larvae DSM 25430
Subsystem of KBase model GCF_000511405.1, a genome-scale metabolic model of Paenibacillus larvae subsp. larvae DSM 25430. It holds 22 reactions and 29 genes.
The model file names no subsystems; reactions are grouped by the subsystem or pathway that their identifiers have in BiGG, VMH, KEGG or MetaCyc, so a group may be only a fragment of its pathway.

- H2O + L-Arginine → NH3 + Citrulline in the cytosol. L-Arginine iminohydrolase (EC 3.5.3.6), encoded by ERIC2_RS17160 and ERIC2_RS11025 and ERIC2_RS01845 and ERIC2_RS08970 and ERIC2_RS02180 and ERIC2_RS07535 and ERIC2_RS15190 and ERIC2_RS07135 and ERIC2_RS16055 and ERIC2_RS11485. KEGG R00552.
- 2-Oxoglutarate + N-Acetylornithine ⇌ L-Glutamate + 2-Acetamido-5-oxopentanoate in the cytosol. N2-Acetyl-L-ornithine:2-oxoglutarate aminotransferase (EC 2.6.1.11), encoded by ERIC2_RS02435 and ERIC2_RS00640. KEGG R02283.
- ATP + L-Glutamate ⇌ ADP + L-Glutamyl 5-phosphate in the cytosol. ATP:L-glutamate 5-phosphotransferase (EC 2.7.2.11), encoded by ERIC2_RS06830. KEGG R00239.
- NADPH + H+ + L-Glutamyl 5-phosphate → NADP + Phosphate + L-Glutamate5-semialdehyde in the cytosol. L-glutamate-5-semialdehyde:NADP+ 5-oxidoreductase (phosphorylating) (EC 1.2.1.41), encoded by ERIC2_RS06825. KEGG R03313.
- L-Glutamate5-semialdehyde → H2O + H+ + 1-Pyrroline-5-carboxylate in the cytosol. L-glutamate 5-semialdehyde dehydratase (spontaneous), no gene assigned. KEGG R03314.
- FAD + L-Proline ⇌ FADH2 + 1-Pyrroline-5-carboxylate in the cytosol. Proline dehydrogenase (EC 1.5.99.8), encoded by ERIC2_RS15235.
- NADP + L-Proline ⇌ NADPH + 2 H+ + 1-Pyrroline-5-carboxylate in the cytosol. L-Proline:NADP+ 5-oxidoreductase (EC 1.5.1.2), encoded by ERIC2_RS06820. KEGG R01251.
- NAD + L-Proline ⇌ NADH + 2 H+ + 1-Pyrroline-5-carboxylate in the cytosol. L-Proline:NAD+ 5-oxidoreductase (EC 1.5.1.2), encoded by ERIC2_RS06820. KEGG R01248.
- H2O + NAD + L-Glutamate5-semialdehyde → NADH + L-Glutamate + 2 H+ in the cytosol. L-Glutamate 5-semialdehyde:NAD+ oxidoreductase (EC 1.2.1.88, 1.5.1.12), encoded by ERIC2_RS15230. KEGG R00245.
- Acetyl-CoA + L-Glutamate → CoA + H+ + N-Acetyl-L-glutamate in the cytosol. Acetyl-CoA:L-glutamate N-acetyltransferase (EC 2.3.1.1), encoded by ERIC2_RS12280 and ERIC2_RS00630. KEGG R00259.
- L-Glutamate + N-Acetylornithine ⇌ Ornithine + N-Acetyl-L-glutamate in the cytosol. N2-Acetyl-L-ornithine:L-glutamate N-acetyltransferase (EC 2.3.1.35), encoded by ERIC2_RS00630. KEGG R02282.
- Ornithine → NH3 + L-Proline in the cytosol. L-ornithine ammonia-lyase (cyclizing; L-proline-forming) (EC 4.3.1.12), encoded by ERIC2_RS08710. KEGG R00671.
- Ornithine + Carbamoylphosphate → Phosphate + H+ + Citrulline in the cytosol. Carbamoyl-phosphate:L-ornithine carbamoyltransferase (EC 2.1.3.3), encoded by ERIC2_RS07140 and ERIC2_RS00645. KEGG R01398.
- Ornithine + H+ → CO2 + Putrescine in the cytosol. L-ornithine carboxy-lyase (putrescine-forming) (EC 4.1.1.17), no gene assigned. KEGG R00670.
- ATP + N-Acetyl-L-glutamate ⇌ ADP + n-acetylglutamyl-phosphate in the cytosol. ATP:N-acetyl-L-glutamate 5-phosphotransferase (EC 2.7.2.8), encoded by ERIC2_RS00635. KEGG R02649.
- NADPH + H+ + n-acetylglutamyl-phosphate → NADP + Phosphate + 2-Acetamido-5-oxopentanoate in the cytosol. N-acetyl-L-glutamate-5-semialdehyde:NADP+ 5-oxidoreductase (phosphrylating) (EC 1.2.1.38), encoded by ERIC2_RS00625. KEGG R03443.
- H2O + 4-Guanidinobutanamide → NH3 + 4-Guanidinobutanoate in the cytosol. 4-Guanidinobutanamide amidohydrolase (EC 3.5.1.4), encoded by ERIC2_RS06840. KEGG R03180.
- L-Arginine + H+ → CO2 + Agmatine in the cytosol. L-arginine carboxy-lyase (agmatine-forming) (EC 4.1.1.19), encoded by ERIC2_RS11345. KEGG R00566.
- H2O + Agmatine → Urea + Putrescine in the cytosol. Agmatine amidinohydrolase (EC 3.5.3.11), encoded by ERIC2_RS18660. KEGG R01157.
- FAD + trans-4-Hydroxy-L-proline ⇌ FADH2 + 3-Hydroxy-L-1-pyrroline-5-carboxylate in the cytosol. trans-4-Hydroxy-L-proline:(acceptor) oxidoreductase (EC 1.5.-.-), encoded by ERIC2_RS15235. KEGG R03295.
- H2O + NADP + 4-Aminobutanal → NADPH + 2 H+ + GABA in the cytosol. 4-Aminobutyraldehyde:NAD+ oxidoreductase (EC 1.2.1.3), encoded by ERIC2_RS04745 and ERIC2_RS09790. KEGG R01986.
- H2O + NAD + 4-Aminobutanal → NADH + 2 H+ + GABA in the cytosol. 4-aminobutanal:NAD+ 1-oxidoreductase (EC 1.2.1.-, 1.2.1.19, 1.2.1.3), encoded by ERIC2_RS04745 and ERIC2_RS09790. KEGG R02549.